AGORA2 Bacillus cereus m1550: Nucleotide interconversion
Organism: Bacillus cereus m1550
78 reactions and 77 genes.

1. 2,3-Cyclic UMP 3-nucleotidohydrolase, EC 3.1.4.16
   2,3-cyclic UMP(1-) + Water → 3-UMP(2-) + proton  (cytosol)
   Genes: WP_000748607.1 or BCERE0011_RS17470 or BCERE0011_RS12820 or WP_001171052.1 or WP_000437449.1 or BCERE0011_RS18965

2. 2,3-Cyclic CMP 3-nucleotidohydrolase, EC 3.1.4.16
   2,3-Cyclic CMP + Water → 3-cmp + proton  (cytosol)
   Genes: BCERE0011_RS18965 or WP_000437449.1 or WP_001171052.1 or BCERE0011_RS12820 or BCERE0011_RS17470 or WP_000748607.1

3. 2,3-Cyclic AMP 3-nucleotidohydrolase, EC 3.1.4.16
   2,3-Cyclic AMP + Water → 3-AMP(2-) + proton  (cytosol)
   Genes: WP_000437449.1 or BCERE0011_RS18965 or WP_001171052.1 or BCERE0011_RS12820 or BCERE0011_RS17470 or WP_000748607.1

4. 2,3-Cyclic GMP 3-nucleotidohydrolase, EC 3.1.4.16
   2,3-Cyclic GMP + Water → 3-GMP + proton  (cytosol)
   Genes: WP_001171052.1 or BCERE0011_RS18965 or WP_000437449.1 or WP_000748607.1 or BCERE0011_RS17470 or BCERE0011_RS12820

5. Adenylate Kinase, EC 2.7.4.3
   AMP + ATP ⇌ 2 ADP  (cytosol)
   Genes: 526969.3.1179_17.peg

6. Adentylate Kinase (GTP), EC 2.7.4.10, 2.7.4.4
   AMP + GTP ⇌ ADP + GDP  (cytosol)
   Genes: 526969.3.1179_17.peg

7. Adenylate Cyclase, EC 4.6.1.1
   ATP → 3,5-cyclic AMP(1-) + Diphosphate  (cytosol)
   Genes: BCERE0011_RS05520 or BCERE0011_RS05520

8. ADPribose Diphosphatase, EC 3.6.1.13
   ADPribose + Water → AMP + 2 proton + alpha-D-Ribose 5-phosphate  (cytosol)
   Genes: WP_000067042.1 or BCERE0011_RS19105 or WP_000153582.1

9. 3, 5-Bisphosphate Nucleotidase, EC 3.1.3.7, 3.1.3.97
   Water + adenosine 3,5-bismonophosphate(4-) → AMP + hydrogenphosphate  (cytosol)

10. ATPcytidine 5-Phosphotransferase, EC 2.7.1.213, 2.7.1.48
   ATP + Cytidine → ADP + CMP + proton  (cytosol)
   Genes: BCERE0011_RS21050 or (WP_000537078.1 or WP_001080558.1 or BCERE0011_RS14140 or BCERE0011_RS14420 or WP_000106108.1)

11. cytidine kinase (GTP), EC 2.7.1.213, 2.7.1.48
   Cytidine + GTP → CMP + GDP + proton  (cytosol)
   Genes: BCERE0011_RS21050 or (WP_000537078.1 or WP_001080558.1 or BCERE0011_RS14140 or BCERE0011_RS14420 or WP_000106108.1)

12. Cytidylate Kinase (CMP), EC 2.7.4.14, 2.7.4.25
   ATP + CMP ⇌ ADP + CDP  (cytosol)
   Genes: BCERE0011_RS07130 or WP_000361252.1

13. adenylate kinase (CTP)
   AMP + CTP ⇌ ADP + CDP  (cytosol)
   Genes: 526969.3.1179_17.peg

14. Nucleoside-Diphosphate Kinase (ATP:CDP), EC 2.7.4.6
   ATP + CDP ⇌ ADP + CTP  (cytosol)
   Genes: BCERE0011_RS07040 or WP_000415883.1

15. ribonucleoside-triphosphate reductase (CTP), EC 1.17.4.2
   CTP + Reduced thioredoxin → dCTP + Water + Oxidized thioredoxin  (cytosol)
   Genes: BCERE0011_RS17365 or WP_000940063.1

16. adenylate kinase (dCTP)
   AMP + dCTP ⇌ ADP + dCDP  (cytosol)
   Genes: 526969.3.1179_17.peg

17. Cytidylate Kinase (dCMP), EC 2.7.4.13, 2.7.4.14, 2.7.4.25
   ATP + dCMP ⇌ ADP + dCDP  (cytosol)
   Genes: BCERE0011_RS07130 or WP_000361252.1

18. Nucleoside-Diphosphate Kinase (ATP:dCDP), EC 2.7.4.6
   ATP + dCDP ⇌ ADP + dCTP  (cytosol)
   Genes: BCERE0011_RS07040 or WP_000415883.1

19. Ribonucleoside-Diphosphate Reductase (CDP), EC 1.17.4.1
   CDP + Reduced thioredoxin → dCDP + Water + Oxidized thioredoxin  (cytosol)
   Genes: BCERE0011_RS06085 and BCERE0011_RS06095 and BCERE0011_RS06090

20. Deoxyuridine Kinase (ATP:Deoxyuridine), EC 2.7.1.145, 2.7.1.21
   ATP + Deoxyuridine → ADP + dUMP + proton  (cytosol)
   Genes: (BCERE0011_RS25645 or WP_000280859.1) or WP_000380499.1

21. Thymidylate Synthase, EC 2.1.1.45
   dUMP + 5,10-Methylenetetrahydrofolate → 7,8-Dihydrofolate + dTMP  (cytosol)
   Genes: 526969.3.1942_20.peg

22. DTMP Kinase, EC 2.7.4.12, 2.7.4.13, 2.7.4.9
   ATP + dTMP → ADP + dTDP  (cytosol)
   Genes: WP_000677218.1 or BCERE0011_RS00340

23. adenylate kinase (dTTP)
   AMP + dTTP ⇌ ADP + dTDP  (cytosol)
   Genes: 526969.3.1179_17.peg

24. Nucleoside-Diphosphate Kinase (ATP:dTDP), EC 2.7.4.6
   ATP + dTDP ⇌ ADP + dTTP  (cytosol)
   Genes: BCERE0011_RS07040 or WP_000415883.1

25. ATP:dUMP Phosphotransferase, EC 3.2.1.18
   ATP + dUMP ⇌ ADP + dUDP  (cytosol)
   Genes: WP_001257741.1 or BCERE0011_RS18305

26. adenylate kinase (dUTP)
   AMP + dUTP ⇌ ADP + dUDP  (cytosol)
   Genes: 526969.3.1179_17.peg

27. Nucleoside-Diphosphate Kinase (ATP:dUDP), EC 2.7.4.6
   ATP + dUDP ⇌ ADP + dUTP  (cytosol)
   Genes: BCERE0011_RS07040 or WP_000415883.1

28. Deoxyuridine Phosphorylase, EC 2.4.2.1, 2.4.2.2, 2.4.2.3, 2.4.2.4
   Deoxyuridine + hydrogenphosphate ⇌ 2-Deoxy-D-ribose 1-phosphate + uracil  (cytosol)
   Genes: (BCERE0011_RS19145 or BCERE0011_RS24425 or BCERE0011_RS06445) or (WP_001243069.1 or WP_001983022.1 or BCERE0011_RS19150 or BCERE0011_RS09140) or (WP_001078446.1 or WP_000110707.1)

29. Inosine hydrolase, EC 3.2.2.8
   Water + Inosine → Hypoxanthine + D-ribose  (cytosol)
   Genes: BCERE0011_RS10900 or BCERE0011_RS13605 or WP_001223687.1 or BCERE0011_RS16410 or WP_001125055.1 or BCERE0011_RS12540 or BCERE0011_RS24625

30. Hypoxanthine:Oxygen Oxidoreductase, EC 1.17.3.2
   Water + Hypoxanthine + O2 → Hydrogen peroxide + Xanthine  (cytosol)
   Genes: WP_000940063.1

31. Purine-Nucleoside Phosphorylase (Xanthosine), EC 2.4.2.-, 2.4.2.1
   hydrogenphosphate + xanthosine ⇌ alpha-D-Ribose 1-phosphate + Xanthine  (cytosol)
   Genes: (BCERE0011_RS19145 or BCERE0011_RS06445 or BCERE0011_RS24425) or (WP_000110707.1 or WP_001078446.1)

32. Purine-Nucleoside Phosphorylase (Adenosine), EC 2.4.2.1
   Adenosine + hydrogenphosphate ⇌ Adenine + alpha-D-Ribose 1-phosphate  (cytosol)
   Genes: (BCERE0011_RS19145 or BCERE0011_RS06445 or BCERE0011_RS24425) or (WP_000110707.1 or WP_001078446.1)

33. adenine deaminase, EC 3.5.4.2
   Adenine + Water + proton → Hypoxanthine + Ammonium  (cytosol)
   Genes: WP_000504397.1 or BCERE0011_RS14305

34. Nucleoside-Diphosphate Kinase (ATP:GDP), EC 2.7.4.6
   ATP + GDP ⇌ ADP + GTP  (cytosol)
   Genes: BCERE0011_RS07040 or WP_000415883.1

35. Nucleoside-Diphosphate Kinase (ATP:DIDP), EC 2.7.4.6
   ATP + dIDP ⇌ ADP + dITP(4-)  (cytosol)
   Genes: WP_000415883.1

36. Nucleoside-Diphosphate Kinase (ATP:UDP), EC 2.7.4.6
   ATP + UDP ⇌ ADP + UTP  (cytosol)
   Genes: 526969.3.1209_16.peg

37. CTP Synthase (NH3), EC 6.3.4.2
   ATP + Ammonium + UTP → ADP + CTP + 2 proton + hydrogenphosphate  (cytosol)
   Genes: (BCERE0011_RS25685 or WP_000846980.1) or (WP_000412315.1 or BCERE0011_RS22235)

38. UTPcytidine 5-phosphotransferase, EC 2.7.1.48
   Cytidine + UTP → CMP + proton + UDP  (cytosol)
   Genes: BCERE0011_RS21050 or (BCERE0011_RS14420 or WP_000106108.1 or BCERE0011_RS14140 or WP_001080558.1 or WP_000537078.1)

39. ribonucleoside-triphosphate reductase (UTP), EC 1.17.4.2
   Reduced thioredoxin + UTP → dUTP + Water + Oxidized thioredoxin  (cytosol)
   Genes: BCERE0011_RS17365 or WP_000940063.1

40. Uridine triphosphate:AMP phosphotransferase, EC 2.7.4.10
   AMP + UTP ⇌ ADP + UDP  (cytosol)
   Genes: 526969.3.1179_17.peg

41. ATP:nucleoside-phosphate phosphotransferase
   ATP + Nucleoside phosphate ⇌ ADP + Nucleoside diphosphate  (cytosol)
   Genes: BCERE0011_RS18305 or WP_001257741.1

42. NTP phosphohydrolase
   Water + Nucleoside triphosphate ⇌ proton + Nucleoside diphosphate + hydrogenphosphate  (cytosol)
   Genes: WP_000815939.1

43. 5-Nucleotidase (AMP), EC 3.1.3.5
   AMP + Water → Adenosine + hydrogenphosphate  (cytosol)
   Genes: BCERE0011_RS14820 or BCERE0011_RS19075

44. Adenosine Kinase, EC 2.7.1.20, 2.7.1.74
   Adenosine + ATP → ADP + AMP + proton  (cytosol)
   Genes: BCERE0011_RS22460 or WP_000219284.1

45. Ribonucleoside-Diphosphate Reductase (ADP), EC 1.17.4.1
   ADP + Reduced thioredoxin → dADP + Water + Oxidized thioredoxin  (cytosol)
   Genes: BCERE0011_RS06090 and BCERE0011_RS06085 and BCERE0011_RS06095

46. adenylate kinase (dATP)
   AMP + dATP ⇌ ADP + dADP  (cytosol)
   Genes: 526969.3.1179_17.peg

47. guanylate kinase (GMPdATP), EC 2.7.4.8
   dATP + GMP ⇌ dADP + GDP  (cytosol)
   Genes: WP_001257741.1 or BCERE0011_RS18305

48. Nucleoside-Diphosphate Kinase (ATP:dADP), EC 2.7.4.6
   ATP + dADP ⇌ ADP + dATP  (cytosol)
   Genes: BCERE0011_RS07040 or WP_000415883.1

49. ATP:AMP Phosphotransferase Ec:2.7.4.11
   ATP + dAMP(2-) ⇌ ADP + dADP  (cytosol)
   Genes: WP_001048989.1 or BCERE0011_RS00620

50. Ribonucleoside-Diphosphate Reductase (GDP), EC 1.17.4.1
   GDP + Reduced thioredoxin → dGDP + Water + Oxidized thioredoxin  (cytosol)
   Genes: BCERE0011_RS06090 and BCERE0011_RS06085 and BCERE0011_RS06095

51. adenylate kinase (dGTP)
   AMP + dGTP ⇌ ADP + dGDP  (cytosol)
   Genes: 526969.3.1179_17.peg

52. Deoxyguanylate Kinase (dGMP:ATP), EC 2.7.4.12, 2.7.4.13, 2.7.4.8
   ATP + dGMP ⇌ ADP + dGDP  (cytosol)
   Genes: (BCERE0011_RS18305 or WP_001257741.1) or (WP_001257741.1 or BCERE0011_RS18305)

53. Nucleoside-Diphosphate Kinase (ATP:dGDP), EC 2.7.4.6
   ATP + dGDP ⇌ ADP + dGTP  (cytosol)
   Genes: BCERE0011_RS07040 or WP_000415883.1

54. Nucleoside triphosphate tripolyhydrolase, EC 3.1.5.1
   dGTP + Water → Deoxyguanosine + triphosphate(5-)  (cytosol)
   Genes: BCERE0011_RS13370

55. ATP:Deoxyguanosine 5-Phosphotransferase, EC 2.7.1.113
   ATP + Deoxyguanosine → ADP + dGMP + proton  (cytosol)
   Genes: ((BCERE0011_RS00045 or BCERE0011_RS00050) and (BCERE0011_RS00045 or BCERE0011_RS00050 or WP_000148218.1)) or (BCERE0011_RS00045 or BCERE0011_RS00050 or WP_000148218.1)

56. 5-Nucleotidase (dGMP), EC 3.1.3.5, 3.1.3.89
   dGMP + Water → Deoxyguanosine + hydrogenphosphate  (cytosol)
   Genes: BCERE0011_RS19075 or BCERE0011_RS14820

57. adenylate kinase (Inorganic triphosphate), EC 2.7.4.3
   AMP + triphosphate(5-) ⇌ ADP + Diphosphate  (cytosol)
   Genes: BCERE0011_RS00620 or WP_001048989.1

58. Ribonucleoside-Diphosphate Reductase (UDP), EC 1.17.4.1
   Reduced thioredoxin + UDP → dUDP + Water + Oxidized thioredoxin  (cytosol)
   Genes: BCERE0011_RS06090 and BCERE0011_RS06095 and BCERE0011_RS06085

59. ribonucleoside-triphosphate reductase (ATP), EC 1.17.4.2
   ATP + Reduced thioredoxin → dATP + Water + Oxidized thioredoxin  (cytosol)
   Genes: BCERE0011_RS17365 or WP_000940063.1

60. ribonucleoside-triphosphate reductase (GTP), EC 1.17.4.2
   GTP + Reduced thioredoxin → dGTP + Water + Oxidized thioredoxin  (cytosol)
   Genes: BCERE0011_RS17365 or WP_000940063.1

61. Sulfate Adenylyltransferase, EC 2.7.7.4
   ATP + proton + sulfate → 5-adenylyl sulfate(2-) + Diphosphate  (cytosol)
   Genes: 526969.3.355_4.peg or 526969.3.357_11.peg

62. Adenylyl-Sulfate Kinase, EC 2.7.1.25
   5-adenylyl sulfate(2-) + ATP → ADP + proton + Phosphoadenosine phosphosulfate  (cytosol)
   Genes: 526969.3.1058.peg

63. Thymidine Kinase (ATP:Thymidine), EC 2.7.1.145, 2.7.1.21
   ATP + Thymidine → ADP + dTMP + proton  (cytosol)
   Genes: (WP_000280859.1 or BCERE0011_RS25645) or WP_000380499.1

64. UMP Kinase, EC 2.7.4.14, 2.7.4.22, 2.7.4.4
   ATP + UMP ⇌ ADP + UDP  (cytosol)
   Genes: (BCERE0011_RS00620 or WP_001048989.1) or (BCERE0011_RS18305 or WP_001257741.1)

65. Adenylosuccinate Synthase, EC 6.3.4.4
   L-aspartate + GTP + IMP → N6-(1,2-Dicarboxyethyl)-AMP + GDP + 2 proton + hydrogenphosphate  (cytosol)
   Genes: 526969.3.5253.peg

66. ITPcytidine 5-phosphotransferase, EC 2.7.4.14
   Cytidine + ITP(3-) → CMP + proton + IDP(3-)  (cytosol)
   Genes: WP_000361252.1 or BCERE0011_RS07130

67. Nucleoside-Diphosphate Kinase (ATP:IDP), EC 2.7.4.6
   ATP + IDP(3-) ⇌ ADP + ITP(3-)  (cytosol)
   Genes: BCERE0011_RS07040 or WP_000415883.1

68. Deoxyadenosine Kinase, EC 2.7.1.145, 2.7.1.74, 2.7.1.76
   ATP + 2-deoxyadenosine → ADP + dAMP(2-) + proton  (cytosol)
   Genes: (BCERE0011_RS00050 or WP_000148218.1 or BCERE0011_RS00045) and (BCERE0011_RS00045 or BCERE0011_RS00050)

69. 5-Nucleotidase (dAMP), EC 3.1.3.5, 3.1.3.89
   dAMP(2-) + Water → 2-deoxyadenosine + hydrogenphosphate  (cytosol)
   Genes: BCERE0011_RS19075 or BCERE0011_RS14820

70. Guanylate Kinase (GMP:ATP), EC 2.7.4.8
   ATP + GMP ⇌ ADP + GDP  (cytosol)
   Genes: (BCERE0011_RS18305 or WP_001257741.1) or (WP_001257741.1 or BCERE0011_RS18305)

71. GMP Reductase, EC 1.7.1.7
   GMP + 2 proton + Nicotinamide adenine dinucleotide phosphate - reduced → IMP + Nicotinamide adenine dinucleotide phosphate + Ammonium  (cytosol)
   Genes: 526969.3.5224.peg

72. IMP Dehydrogenase, EC 1.1.1.205
   Water + IMP + Nicotinamide adenine dinucleotide → proton + Nicotinamide adenine dinucleotide - reduced + Xanthosine 5-phosphate  (cytosol)
   Genes: 526969.3.3349_19.peg

73. GMP Synthase, EC 6.3.5.2
   ATP + L-glutamine + Water + Xanthosine 5-phosphate → AMP + L-glutamate + GMP + 2 proton + Diphosphate  (cytosol)
   Genes: 526969.3.15_17.peg

74. 5-Nucleotidase (GMP), EC 3.1.3.5
   GMP + Water → Guanosine + hydrogenphosphate  (cytosol)
   Genes: BCERE0011_RS19075 or BCERE0011_RS14820

75. Guanosine ribohydrolase, EC 3.2.2.1
   Guanosine + Water → Guanine + D-ribose  (cytosol)
   Genes: BCERE0011_RS24625 or BCERE0011_RS12540 or BCERE0011_RS10900 or WP_001125055.1 or BCERE0011_RS13605 or WP_001223687.1 or BCERE0011_RS16410

76. Guanosine Aminohydrolase, EC 3.5.4.15
   Guanosine + Water + proton ⇌ Ammonium + xanthosine  (cytosol)
   Genes: WP_000803955.1 or BCERE0011_RS06705

77. Xanthosine hydrolase, EC 3.2.2.8
   Water + xanthosine → D-ribose + Xanthine  (cytosol)
   Genes: WP_001125055.1 or WP_001223687.1 or BCERE0011_RS13605 or BCERE0011_RS16410 or BCERE0011_RS10900 or BCERE0011_RS24625 or BCERE0011_RS12540

78. 5-Nucleotidase (XMP), EC 3.1.3.5
   Water + Xanthosine 5-phosphate → hydrogenphosphate + xanthosine  (cytosol)
   Genes: BCERE0011_RS14820 or BCERE0011_RS19075

Genes: WP_000748607.1, BCERE0011_RS17470, BCERE0011_RS12820, WP_001171052.1, WP_000437449.1, BCERE0011_RS18965, WP_000504397.1, BCERE0011_RS14305, 526969.3.1179_17.peg, BCERE0011_RS00620, WP_001048989.1, BCERE0011_RS05520, BCERE0011_RS22460, WP_000219284.1, WP_000067042.1, BCERE0011_RS19105, WP_000153582.1, 526969.3.1058.peg, 526969.3.5253.peg, BCERE0011_RS25685, WP_000846980.1, WP_000412315.1, BCERE0011_RS22235, BCERE0011_RS21050, WP_000537078.1, WP_001080558.1, BCERE0011_RS14140, BCERE0011_RS14420, WP_000106108.1, WP_000361252.1, BCERE0011_RS07130, BCERE0011_RS00050, WP_000148218.1, BCERE0011_RS00045, BCERE0011_RS18305, WP_001257741.1, WP_000677218.1, BCERE0011_RS00340, BCERE0011_RS25645, WP_000280859.1, WP_000380499.1, BCERE0011_RS19145, BCERE0011_RS24425, BCERE0011_RS06445, WP_001243069.1, WP_001983022.1, BCERE0011_RS19150, BCERE0011_RS09140, WP_001078446.1, WP_000110707.1, 526969.3.5224.peg, 526969.3.15_17.peg, BCERE0011_RS24625, BCERE0011_RS12540, BCERE0011_RS10900, WP_001125055.1, BCERE0011_RS13605, WP_001223687.1, BCERE0011_RS16410, 526969.3.3349_19.peg, BCERE0011_RS07040, WP_000415883.1, 526969.3.1209_16.peg, BCERE0011_RS14820, BCERE0011_RS19075, WP_000815939.1, BCERE0011_RS13370, BCERE0011_RS06090, BCERE0011_RS06085, BCERE0011_RS06095, BCERE0011_RS17365, WP_000940063.1, 526969.3.355_4.peg, 526969.3.357_11.peg, 526969.3.1942_20.peg, WP_000803955.1, BCERE0011_RS06705